S-Adenosyl-L-Methionine Biosynthesis (SMP0436885)

Organism: Salmonella enterica subsp. enterica serovar Gallinarum str. 287/91
Category: Metabolite Pathway / Metabolic
Propagated by homology from SMP0000857

Summary:
S-adenosyl-L-methionine biosynthesis(SAM) is synthesized in the cytosol of the cell from L-methionine and ATP. This reaction is catalyzed by methionine adenosyltransferase. L methione is taken up from the environment through a complex reaction coupled transport and then proceeds too synthesize the s adenosylmethionine through a adenosylmethionine synthase. S-adenosylmethionine then interacts with a hydrogen ion through an adenosylmethionine decarboxylase resulting in a carbon dioxide and a S-adenosyl 3-methioninamine. This compound interacts with a putrescine through a spermidine synthase resulting in a spermidine, a hydrogen ion and a S-methyl-5'-thioadenosine. The latter compound is degraded by interacting with a water molecule through a 5' methylthioadenosine nucleosidase resulting in an adenine and a S-methylthioribose which is then release into the environment